One subsystem of GCA_000011065.1 (dienerlab/2026_strain_course), a genome-scale metabolic model of an organism or community that the file does not name: 9 reactions and 4 genes.

reaction | equation | compartment | EC | gene rule | PMID
L-Aspartate:2-oxoglutarate aminotransferase | 2-Oxoglutarate + L-Aspartate <-> L-Glutamate + Oxaloacetate | cytosol | 2.6.1.1, 2.6.1.57, 2.6.1.27 | AE015928_1_2474 or AE015928_1_3461 or AE015928_1_3813 or AE015928_1_754 | -
L-Tryptophan:2-oxoglutarate aminotransferase | 2-Oxoglutarate + L-Tryptophan <-> L-Glutamate + Indolepyruvate | cytosol | 2.6.1.1, 2.6.1.57, 2.6.1.27 | AE015928_1_2474 or AE015928_1_3461 or AE015928_1_3813 or AE015928_1_754 | -
L-Phenylalanine:2-oxoglutarate aminotransferase | 2-Oxoglutarate + L-Phenylalanine <-> L-Glutamate + Phenylpyruvate | cytosol | 2.6.1.1, 2.6.1.57, 2.6.1.27 | AE015928_1_2474 or AE015928_1_3461 or AE015928_1_3813 or AE015928_1_754 | -
L-Tyrosine:2-oxoglutarate aminotransferase | 2-Oxoglutarate + L-Tyrosine <-> L-Glutamate + p-hydroxyphenylpyruvate | cytosol | 2.6.1.1, 2.6.1.57, 2.6.1.27 | AE015928_1_2474 or AE015928_1_3461 or AE015928_1_3813 or AE015928_1_754 | -
L-Cysteine:2-oxoglutarate aminotransferase | 2-Oxoglutarate + L-Cysteine <-> L-Glutamate + Mercaptopyruvate | cytosol | 2.6.1.1, 2.6.1.57, 2.6.1.27 | AE015928_1_2474 or AE015928_1_3461 or AE015928_1_3813 or AE015928_1_754 | -
L-Cysteate:2-oxoglutarate aminotransferase | 2-Oxoglutarate + L-Cysteate <-> L-Glutamate + 3-Sulfopyruvate | cytosol | 2.6.1.1, 2.6.1.57, 2.6.1.27 | AE015928_1_2474 or AE015928_1_3461 or AE015928_1_3813 or AE015928_1_754 | -
3-Sulfino-L-alanine:2-oxoglutarate aminotransferase | 2-Oxoglutarate + 3-Sulfinoalanine <-> L-Glutamate + 3-Sulfinopyruvate | cytosol | 2.6.1.1, 2.6.1.57, 2.6.1.27 | AE015928_1_2474 or AE015928_1_3461 or AE015928_1_3813 or AE015928_1_754 | -
5-Hydroxy-L-tryptophan:2-oxoglutarate aminotransferase | 2-Oxoglutarate + 5-Hydroxy-L-tryptophan <-> L-Glutamate + 5-Hydroxyindolepyruvate | cytosol | 2.6.1.1, 2.6.1.57, 2.6.1.27 | AE015928_1_2474 or AE015928_1_3461 or AE015928_1_3813 or AE015928_1_754 | -
L-erythro-4-Hydroxyglutamate:2-oxoglutarate aminotransferase | 2-Oxoglutarate + (2S,4R)-2-amino-4-hydroxypentanedioate <-> L-Glutamate + (2R)-2-hydroxy-4-oxopentanedioate | cytosol | 2.6.1.1, 2.6.1.57, 2.6.1.27 | AE015928_1_2474 or AE015928_1_3461 or AE015928_1_3813 or AE015928_1_754 | -

Subsystem: indole-3-acetate biosynthesis VI (bacteria)